KBase model GCF_000237205.1: Reactions with no subsystem (part 1 of 2)
Organism: Simkania negevensis Z
198 reactions and 136 genes.

reaction | equation | compartment | EC | gene rule | PMID
FACOAL160(ISO) | ATP + CoA + fa6 => PPi + AMP + fa6coa | cytosol | 6.2.1.3 | SNE_RS08730 | -
isohexadecanoyl-1-acylglycerol-3-phosphate O-acyltransferase | fa6coa + 1-isohexadecanoyl-sn-glycerol 3-phosphate => CoA + H+ + 1,2-diisohexadecanoyl-sn-glycerol 3-phosphate | cytosol | 2.3.1.51 | SNE_RS11010 | -
isohexadecanoyl-phosphatidate cytidylyltransferase | CTP + 1,2-diisohexadecanoyl-sn-glycerol 3-phosphate <=> PPi + H+ + CDP-1,2-diisohexadecanoylglycerol | cytosol | 2.7.7.41 | SNE_RS12485 | -
isohexadecanoyl-CDPdiacylglycerol-serine O-phosphatidyltransferase | L-Serine + CDP-1,2-diisohexadecanoylglycerol => CMP + 2 H+ + Diisohexadecanoylphosphatidylserine | cytosol | 2.7.8.8 | SNE_RS08510 | -
isohexadecanoyl-phosphatidylserine decarboxylase | 2 H+ + Diisohexadecanoylphosphatidylserine <=> CO2 + Diisohexadecanoylphosphatidylethanolamine | cytosol | 4.1.1.65 | SNE_RS01630 | -
isohexadecanoyl-CDPdiacylglycerol:sn-glycerol-3-phosphate 3-phosphatidyltransferase | Glycerol-3-phosphate + CDP-1,2-diisohexadecanoylglycerol <=> CMP + Diisohexadecanoylphosphatidylglycerophosphate | cytosol | 2.7.8.5 | SNE_RS11205 and SNE_RS09300 | -
isohexadecanoyl-glycerol-3-phosphate O-acyltransferase | Glycerol-3-phosphate + fa6coa => CoA + 1-isohexadecanoyl-sn-glycerol 3-phosphate | cytosol | 2.3.1.15 | SNE_RS09470 | -
14-methyl-pentadecanoyl-ACP:[acyl-carrier-protein] transferase | CoA + 2 H+ + 14-methyl-pentadecanoyl-ACP <=> fa6coa + ACP | cytosol | 2.3.1.0 | SNE_RS04535 and SNE_RS12070 | -
[Acyl-carrier-protein] acetyltransferase | CoA + Myristoyl-ACP <=> Myristoyl-CoA + ACP | cytosol | - | SNE_RS12070 and SNE_RS04535 | -
myristoyl-glycerol-3-phosphate O-acyltransferase | Glycerol-3-phosphate + Myristoyl-CoA => CoA + 1-tetradecanoyl-sn-glycerol 3-phosphate | cytosol | 2.3.1.15 | SNE_RS09470 | -
myristoyl-1-acylglycerol-3-phosphate O-acyltransferase | H+ + Myristoyl-CoA + 1-tetradecanoyl-sn-glycerol 3-phosphate => CoA + 1,2-ditetradecanoyl-sn-glycerol 3-phosphate | cytosol | 2.3.1.51 | SNE_RS11010 | -
stearyl-ACP:[acyl-carrier-protein] transferase | CoA + H+ + Octodecanoyl-ACP <=> strcoa + ACP | cytosol | 2.3.1.3 | SNE_RS04535 and SNE_RS12070 | -
stearoyl-1-acylglycerol-3-phosphate O-acyltransferase | H+ + strcoa + 1-octadecanoyl-sn-glycerol 3-phosphate => CoA + 1,2-dioctadecanoyl-sn-glycerol 3-phosphate | cytosol | 2.3.1.51 | SNE_RS11010 | -
13-methyl-tetra-decanoyl-ACP:[acyl-carrier-protein] transferase | CoA + 2 H+ + 13-methyl-tetra-decanoyl-ACP <=> fa3coa + ACP | cytosol | 2.3.1.0 | SNE_RS12070 and SNE_RS04535 | -
isopentadecanoyl-glycerol-3-phosphate O-acyltransferase | Glycerol-3-phosphate + fa3coa => CoA + 1-isopentadecanoyl-sn-glycerol 3-phosphate | cytosol | 2.3.1.15 | SNE_RS09470 | -
isopentadecanoyl-1-acylglycerol-3-phosphate O-acyltransferase | fa3coa + 1-isopentadecanoyl-sn-glycerol 3-phosphate => CoA + H+ + 1,2-diisopentadecanoyl-sn-glycerol 3-phosphate | cytosol | 2.3.1.51 | SNE_RS11010 | -
isopentadecanoyl-phosphatidate cytidylyltransferase | CTP + 1,2-diisopentadecanoyl-sn-glycerol 3-phosphate <=> PPi + H+ + CDP-1,2-diisopentadecanoylglycerol | cytosol | 2.7.7.41 | SNE_RS12485 | -
isopentadecanoyl-CDPdiacylglycerol:sn-glycerol-3-phosphate 3-phosphatidyltransferase | Glycerol-3-phosphate + CDP-1,2-diisopentadecanoylglycerol <=> CMP + Diisopentadecanoylphosphatidylglycerophosphate | cytosol | 2.7.8.5 | SNE_RS11205 and SNE_RS09300 | -
isopentadecanoyl-CDPdiacylglycerol-serine O-phosphatidyltransferase | L-Serine + CDP-1,2-diisopentadecanoylglycerol => CMP + 2 H+ + Diisopentadecanoylphosphatidylserine | cytosol | 2.7.8.8 | SNE_RS08510 | -
isopentadecanoyl-phosphatidylserine decarboxylase | 2 H+ + Diisopentadecanoylphosphatidylserine <=> CO2 + Diisopentadecanoylphosphatidylethanolamine | cytosol | 4.1.1.65 | SNE_RS01630 | -
2-methylbutanoyl-CoA:[acyl-carrier-protein] transferase | 2-Methylbutyryl-CoA + ACP <=> CoA + H+ + 2-methylbutyryl-ACP | cytosol | 2.3.1.0 | SNE_RS04535 and SNE_RS12070 | -
4-methyl-3-oxo-hexanoyl-ACP:malonyl-[acyl-carrier-protein] C-acyltransferase (decarboxylating) | Malonyl-acyl-carrierprotein- + 2-methylbutyryl-ACP => CO2 + ACP + 4-methyl-3-oxo-hexanoyl-ACP | cytosol | 2.3.1.0 | SNE_RS04530 and SNE_RS08750 | -
2-methylpropionyl-CoA:[acyl-carrier-protein] transferase | Isobutyryl-CoA + ACP <=> CoA + H+ + isobutyryl-ACP | cytosol | 2.3.1.0 | SNE_RS04535 and SNE_RS12070 | -
2-methylpropionyl-ACP:malonyl-[acyl-carrier-protein] C-acyltransferase (decarboxylating) | Malonyl-acyl-carrierprotein- + isobutyryl-ACP => CO2 + ACP + 4-methyl-3-oxo-pentanoyl-ACP | cytosol | 2.3.1.0 | SNE_RS08750 and SNE_RS04530 | -
14-methyl-hexa-decanoyl-ACP:[acyl-carrier-protein] transferase | CoA + 2 H+ + 14-methyl-hexa-decanoyl-ACP <=> fa12coa + ACP | cytosol | 2.3.1.0 | SNE_RS12070 and SNE_RS04535 | -
anteisoheptadecanoyl-1-acylglycerol-3-phosphate O-acyltransferase | fa12coa + 1-anteisoheptadecanoyl-sn-glycerol 3-phosphate => CoA + H+ + 1,2-dianteisoheptadecanoyl-sn-glycerol 3-phosphate | cytosol | 2.3.1.51 | SNE_RS11010 | -
anteisoheptadecanoyl-phosphatidate cytidylyltransferase | CTP + 1,2-dianteisoheptadecanoyl-sn-glycerol 3-phosphate <=> PPi + H+ + CDP-1,2-dianteisoheptadecanoylglycerol | cytosol | 2.7.7.41 | SNE_RS12485 | -
anteisoheptadecanoyl-CDPdiacylglycerol-serine O-phosphatidyltransferase | L-Serine + CDP-1,2-dianteisoheptadecanoylglycerol => CMP + 2 H+ + Dianteisoheptadecanoylphosphatidylserine | cytosol | 2.7.8.8 | SNE_RS08510 | -
anteisoheptadecanoyl-phosphatidylserine decarboxylase | 2 H+ + Dianteisoheptadecanoylphosphatidylserine <=> CO2 + Dianteisoheptadecanoylphosphatidylethanolamine | cytosol | 4.1.1.65 | SNE_RS01630 | -
GramNegativeBiomass auto biomass | 35.5403 H2O + 40.1102 ATP + 0.00309647 NAD + 0.00309647 NADP + 0.00309647 CoA + 0.00309647 FAD + 0.00309647 Pyridoxal phosphate + 0.00309647 S-Adenosyl-L-methionine + 0.219088 L-Glutamate + 0.00309647 Heme + 0.00309647 Mn2+ + 0.50987 Glycine + 0.00309647 Zn2+ + 0.427934 L-Alanine + 0.135407 GTP + 0.285438 L-Lysine + 0.200831 L-Aspartate + 0.00309647 GSH + 0.00309647 Sulfate + 0.246697 L-Arginine + 0.0841036 CTP + 0.219088 L-Glutamine + 0.179456 L-Serine + 0.00309647 TPP + 0.00309647 Cu2+ + 0.127801 L-Methionine + 0.0908319 UTP + 0.00309647 Ca2+ + 0.0472019 L-Tryptophan + 0.154519 L-Phenylalanine + 0.120677 L-Tyrosine + 0.0761465 L-Cysteine + 0.00309647 Tetrahydrofolate + 0.00309647 Cl- + 0.375389 L-Leucine + 0.0187138 dATP + 0.00309647 Putrescine + 0.0792636 L-Histidine + 0.184355 L-Proline + 0.200831 L-Asparagine + 0.00309647 Co2+ + 0.352233 L-Valine + 0.211073 L-Threonine + 0.00309647 Calomide + 0.00309647 10-Formyltetrahydrofolate + 0.00309647 K+ + 0.00309647 Riboflavin + 0.0133304 dGTP + 0.00309647 Mg + 0.00309647 Spermidine + 0.241799 L-Isoleucine + 0.00309647 5-Methyltetrahydrofolate + 0.0133304 dCTP + 0.0187138 TTP + 0.00309647 Siroheme + 0.0250106 Bactoprenyl diphosphate + 0.00309647 Fe2+ + 0.00309647 fe3 + 0.00309647 ACP + 0.00309647 2-Demethylmenaquinone 8 + 0.0250106 core oligosaccharide lipid A + 0.00309647 Menaquinone 8 + 0.010648 phosphatidylethanolamine dioctadecanoyl + 0.010648 Phosphatidylglycerol dioctadecanoyl + 0.00309647 Ubiquinone-8 + 0.0250106 Peptidoglycan polymer (n subunits) + 0.010648 Diisoheptadecanoylphosphatidylethanolamine + 0.010648 Dianteisoheptadecanoylphosphatidylethanolamine + 0.010648 Diisoheptadecanoylphosphatidylglycerol + 0.010648 Dianteisoheptadecanoylphosphatidylglycerol + 0.010648 Stearoylcardiolipin (B. subtilis) + 0.010648 Isoheptadecanoylcardiolipin (B. subtilis) + 0.010648 Anteisoheptadecanoylcardiolipin (B. subtilis) + Protein biosynthesis + DNA replication + RNA transcription => 40 ADP + 39.9969 Phosphate + 0.484606 PPi + 40 H+ + 0.00309647 Dimethylbenzimidazole + 0.00309647 Cobinamide + Biomass + 0.00309647 apo-ACP + 0.0250106 Peptidoglycan polymer (n-1 subunits) | cytosol | - | - | -
Peptidoglycan subunit synthesis | Undecaprenyl-diphospho-N-acetylmuramoyl--N-acetylglucosamine-L-ala-D-glu-meso-2-6-diaminopimeloyl-D-ala-D-ala + Peptidoglycan polymer (n-1 subunits) => Bactoprenyl diphosphate + Peptidoglycan polymer (n subunits) | cytosol | - | - | -
anteisoheptadecanoyl-CDPdiacylglycerol:sn-glycerol-3-phosphate 3-phosphatidyltransferase | Glycerol-3-phosphate + CDP-1,2-dianteisoheptadecanoylglycerol <=> CMP + Dianteisoheptadecanoylphosphatidylglycerophosphate | cytosol | 2.7.8.5 | SNE_RS09300 and SNE_RS11205 | -
anteisoheptadecanoyl-Phosphatidylglycerophosphate phosphohydrolase | H2O + Dianteisoheptadecanoylphosphatidylglycerophosphate => Phosphate + H+ + Dianteisoheptadecanoylphosphatidylglycerol | cytosol | 3.1.3.27 | - | -
anteisoheptadecanoyl-cardiolipin synthase | 2 Dianteisoheptadecanoylphosphatidylglycerol => Glycerol + Anteisoheptadecanoylcardiolipin (B. subtilis) | cytosol | - | - | -
anteisoheptadecanoyl-glycerol-3-phosphate O-acyltransferase | Glycerol-3-phosphate + fa12coa => CoA + 1-anteisoheptadecanoyl-sn-glycerol 3-phosphate | cytosol | 2.3.1.15 | SNE_RS09470 | -
12-methyl-tetra-decanoyl-ACP:[acyl-carrier-protein] transferase | CoA + 2 H+ + 12-methyl-tetra-decanoyl-ACP <=> fa4coa + ACP | cytosol | 2.3.1.0 | SNE_RS04535 and SNE_RS12070 | -
anteisopentadecanoyl-glycerol-3-phosphate O-acyltransferase | Glycerol-3-phosphate + fa4coa => CoA + 1-anteisopentadecanoyl-sn-glycerol 3-phosphate | cytosol | 2.3.1.15 | SNE_RS09470 | -
anteisopentadecanoyl-1-acylglycerol-3-phosphate O-acyltransferase | fa4coa + 1-anteisopentadecanoyl-sn-glycerol 3-phosphate => CoA + H+ + 1,2-dianteisopentadecanoyl-sn-glycerol 3-phosphate | cytosol | 2.3.1.51 | SNE_RS11010 | -
anteisopentadecanoyl-phosphatidate cytidylyltransferase | CTP + 1,2-dianteisopentadecanoyl-sn-glycerol 3-phosphate <=> PPi + H+ + CDP-1,2-dianteisopentadecanoylglycerol | cytosol | 2.7.7.41 | SNE_RS12485 | -
anteisopentadecanoyl-CDPdiacylglycerol-serine O-phosphatidyltransferase | L-Serine + CDP-1,2-dianteisopentadecanoylglycerol => CMP + 2 H+ + Dianteisopentadecanoylphosphatidylserine | cytosol | 2.7.8.8 | SNE_RS08510 | -
anteisopentadecanoyl-phosphatidylserine decarboxylase | 2 H+ + Dianteisopentadecanoylphosphatidylserine <=> CO2 + Dianteisopentadecanoylphosphatidylethanolamine | cytosol | 4.1.1.65 | SNE_RS01630 | -
anteisopentadecanoyl-CDPdiacylglycerol:sn-glycerol-3-phosphate 3-phosphatidyltransferase | Glycerol-3-phosphate + CDP-1,2-dianteisopentadecanoylglycerol <=> CMP + Dianteisopentadecanoylphosphatidylglycerophosphate | cytosol | 2.7.8.5 | SNE_RS09300 and SNE_RS11205 | -
12-methyl-tridecanoyl-ACP:[acyl-carrier-protein] transferase | CoA + 2 H+ + 12-methyl-tridecanoyl-ACP <=> fa1coa + ACP | cytosol | 2.3.1.0 | SNE_RS04535 and SNE_RS12070 | -
isotetradecanoyl-1-acylglycerol-3-phosphate O-acyltransferase | fa1coa + 1-isotetradecanoyl-sn-glycerol 3-phosphate => CoA + H+ + 1,2-diisotetradecanoyl-sn-glycerol 3-phosphate | cytosol | 2.3.1.51 | SNE_RS11010 | -
isotetradecanoyl-phosphatidate cytidylyltransferase | CTP + 1,2-diisotetradecanoyl-sn-glycerol 3-phosphate <=> PPi + H+ + CDP-1,2-diisotetradecanoylglycerol | cytosol | 2.7.7.41 | SNE_RS12485 | -
isotetradecanoyl-CDPdiacylglycerol-serine O-phosphatidyltransferase | L-Serine + CDP-1,2-diisotetradecanoylglycerol => CMP + 2 H+ + Diisotetradecanoylphosphatidylserine | cytosol | 2.7.8.8 | SNE_RS08510 | -
isotetradecanoyl-phosphatidylserine decarboxylase | 2 H+ + Diisotetradecanoylphosphatidylserine <=> CO2 + Diisotetradecanoylphosphatidylethanolamine | cytosol | 4.1.1.65 | SNE_RS01630 | -
isotetradecanoyl-CDPdiacylglycerol:sn-glycerol-3-phosphate 3-phosphatidyltransferase | Glycerol-3-phosphate + CDP-1,2-diisotetradecanoylglycerol <=> CMP + Diisotetradecanoylphosphatidylglycerophosphate | cytosol | 2.7.8.5 | SNE_RS09300 and SNE_RS11205 | -
isotetradecanoyl-glycerol-3-phosphate O-acyltransferase | Glycerol-3-phosphate + fa1coa => CoA + 1-isotetradecanoyl-sn-glycerol 3-phosphate | cytosol | 2.3.1.15 | SNE_RS09470 | -
15-methyl-hexa-decanoyl-ACP:[acyl-carrier-protein] transferase | CoA + 2 H+ + 15-methyl-hexa-decanoyl-ACP <=> fa11coa + ACP | cytosol | 2.3.1.0 | SNE_RS12070 and SNE_RS04535 | -
isoheptadecanoyl-glycerol-3-phosphate O-acyltransferase | Glycerol-3-phosphate + fa11coa => CoA + 1-isoheptadecanoyl-sn-glycerol 3-phosphate | cytosol | 2.3.1.15 | SNE_RS09470 | -
isoheptadecanoyl-1-acylglycerol-3-phosphate O-acyltransferase | fa11coa + 1-isoheptadecanoyl-sn-glycerol 3-phosphate => CoA + H+ + 1,2-diisoheptadecanoyl-sn-glycerol 3-phosphate | cytosol | 2.3.1.51 | SNE_RS11010 | -
isoheptadecanoyl-phosphatidate cytidylyltransferase | CTP + 1,2-diisoheptadecanoyl-sn-glycerol 3-phosphate <=> PPi + H+ + CDP-1,2-diisoheptadecanoylglycerol | cytosol | 2.7.7.41 | SNE_RS12485 | -
isoheptadecanoyl-CDPdiacylglycerol-serine O-phosphatidyltransferase | L-Serine + CDP-1,2-diisoheptadecanoylglycerol => CMP + 2 H+ + Diisoheptadecanoylphosphatidylserine | cytosol | 2.7.8.8 | SNE_RS08510 | -
isoheptadecanoyl-phosphatidylserine decarboxylase | 2 H+ + Diisoheptadecanoylphosphatidylserine <=> CO2 + Diisoheptadecanoylphosphatidylethanolamine | cytosol | 4.1.1.65 | SNE_RS01630 | -
isoheptadecanoyl-CDPdiacylglycerol:sn-glycerol-3-phosphate 3-phosphatidyltransferase | Glycerol-3-phosphate + CDP-1,2-diisoheptadecanoylglycerol <=> CMP + Diisoheptadecanoylphosphatidylglycerophosphate | cytosol | 2.7.8.5 | SNE_RS09300 and SNE_RS11205 | -
isoheptadecanoyl-Phosphatidylglycerophosphate phosphohydrolase | H2O + Diisoheptadecanoylphosphatidylglycerophosphate => Phosphate + H+ + Diisoheptadecanoylphosphatidylglycerol | cytosol | 3.1.3.27 | - | -
isoheptadecanoyl-cardiolipin synthase | 2 Diisoheptadecanoylphosphatidylglycerol => Glycerol + Isoheptadecanoylcardiolipin (B. subtilis) | cytosol | - | - | -
3-methylbutanoyl-CoA:[acyl-carrier-protein] transferase | Isovaleryl-CoA + ACP <=> CoA + H+ + isovaleryl-ACP | cytosol | 2.3.1.0 | SNE_RS04535 and SNE_RS12070 | -
3-methylbutanoyl-ACP:malonyl-[acyl-carrier-protein] C-acyltransferase (decarboxylating) | Malonyl-acyl-carrierprotein- + isovaleryl-ACP => CO2 + ACP + 5-methyl-3-oxo-hexanoyl-ACP | cytosol | 2.3.1.0 | SNE_RS04530 and SNE_RS08750 | -
5-methyl-3-oxo-hexanoyl-ACP:NADP+ oxidoreductase | NADPH + H+ + 5-methyl-3-oxo-hexanoyl-ACP <=> NADP + 5-methyl-3-hydroxy-hexanoyl-ACP | cytosol | 1.1.1.0 | SNE_RS05380 and SNE_RS07125 and SNE_RS04540 | -
5-methyl-3-hydroxy-hexanoyl-ACP hydro-lyase | 5-methyl-3-hydroxy-hexanoyl-ACP => H2O + 5-methyl-trans-hex-2-enoyl-ACP | cytosol | 4.2.1.0 | - | -
5-methyl-trans-hex-2-enoyl-ACP:NAD+ oxidoreductase (A-specific) | NADH + H+ + 5-methyl-trans-hex-2-enoyl-ACP => NAD + 5-methyl-hexanoyl-ACP | cytosol | 1.3.1.0 | SNE_RS05850 | -
5-methyl-hexanoyl-ACP:malonyl-[acyl-carrier-protein] C-acyltransferase (decarboxylating) | Malonyl-acyl-carrierprotein- + 5-methyl-hexanoyl-ACP => CO2 + ACP + 7-methyl-3-oxo-octanoyl-ACP | cytosol | 2.3.1.0 | SNE_RS04530 and SNE_RS08750 | -
7-methyl-3-oxo-octanoyl-ACP:NADP+ oxidoreductase | NADPH + H+ + 7-methyl-3-oxo-octanoyl-ACP <=> NADP + 7-methyl-3-hydroxy-octanoyl-ACP | cytosol | 1.1.1.0 | SNE_RS05380 and SNE_RS07125 and SNE_RS04540 | -
7-methyl-3-hydroxy-octanoyl-ACP hydro-lyase | 7-methyl-3-hydroxy-octanoyl-ACP => H2O + 7-methyl-trans-oct-2-enoyl-ACP | cytosol | 4.2.1.0 | - | -
7-methyl-trans-oct-2-enoyl-ACP:NAD+ oxidoreductase (A-specific) | NADH + H+ + 7-methyl-trans-oct-2-enoyl-ACP => NAD + 7-methyl-octanoyl-ACP | cytosol | 1.3.1.0 | SNE_RS05850 | -
7-methyl-octanoyl-ACP:malonyl-[acyl-carrier-protein] C-acyltransferase (decarboxylating) | Malonyl-acyl-carrierprotein- + 7-methyl-octanoyl-ACP => CO2 + ACP + 9-methyl-3-oxo-decanoyl-ACP | cytosol | 2.3.1.0 | SNE_RS04530 and SNE_RS08750 | -
9-methyl-3-oxo-decanoyl-ACP:NADP+ oxidoreductase | NADPH + H+ + 9-methyl-3-oxo-decanoyl-ACP <=> NADP + 9-methyl-3-hydroxy-decanoyl-ACP | cytosol | 1.1.1.0 | SNE_RS05380 and SNE_RS07125 and SNE_RS04540 | -
9-methyl-3-hydroxy-decanoyl-ACP hydro-lyase | 9-methyl-3-hydroxy-decanoyl-ACP => H2O + 9-methyl-trans-dec-2-enoyl-ACP | cytosol | 4.2.1.0 | - | -
9-methyl-trans-dec-2-enoyl-ACP:NAD+ oxidoreductase (A-specific) | NADH + H+ + 9-methyl-trans-dec-2-enoyl-ACP => NAD + 9-methyl-decanoyl-ACP | cytosol | 1.3.1.0 | SNE_RS05850 | -
9-methyl-decanoyl-ACP:malonyl-[acyl-carrier-protein] C-acyltransferase (decarboxylating) | Malonyl-acyl-carrierprotein- + 9-methyl-decanoyl-ACP => CO2 + ACP + 11-methyl-3-oxo-dodecanoyl-ACP | cytosol | 2.3.1.0 | SNE_RS04530 and SNE_RS08750 | -
11-methyl-3-oxo-dodecanoyl-ACP:NADP+ oxidoreductase | NADPH + H+ + 11-methyl-3-oxo-dodecanoyl-ACP <=> NADP + 11-methyl-3-hydroxy-dodecanoyl-ACP | cytosol | 1.1.1.0 | SNE_RS05380 and SNE_RS07125 and SNE_RS04540 | -
11-methyl-3-hydroxy-dodecanoyl-ACP hydro-lyase | 11-methyl-3-hydroxy-dodecanoyl-ACP => H2O + 11-methyl-trans-dodec-2-enoyl-ACP | cytosol | 4.2.1.0 | - | -
11-methyl-trans-dodec-2-enoyl-ACP:NAD+ oxidoreductase (A-specific) | NADH + H+ + 11-methyl-trans-dodec-2-enoyl-ACP => NAD + 11-methyl-dodecanoyl-ACP | cytosol | 1.3.1.0 | SNE_RS05850 | -
11-methyl-dodecanoyl-ACP:malonyl-[acyl-carrier-protein] C-acyltransferase (decarboxylating) | Malonyl-acyl-carrierprotein- + 11-methyl-dodecanoyl-ACP => CO2 + ACP + 13-methyl-3-oxo-tetra-decanoyl-ACP | cytosol | 2.3.1.0 | SNE_RS08750 and SNE_RS04530 | -
13-methyl-3-oxo-tetra-decanoyl-ACP:NADP+ oxidoreductase | NADPH + H+ + 13-methyl-3-oxo-tetra-decanoyl-ACP <=> NADP + 13-methyl-3-hydroxy-tetra-decanoyl-ACP | cytosol | 1.1.1.0 | SNE_RS05380 and SNE_RS07125 and SNE_RS04540 | -
13-methyl-3-hydroxy-tetra-decanoyl-ACP hydro-lyase | 13-methyl-3-hydroxy-tetra-decanoyl-ACP => H2O + 13-methyl-trans-tetra-dec-2-enoyl-ACP | cytosol | 4.2.1.0 | - | -
13-methyl-trans-tetra-dec-2-enoyl-ACP:NAD+ oxidoreductase (A-specific) | NADH + H+ + 13-methyl-trans-tetra-dec-2-enoyl-ACP => NAD + 13-methyl-tetra-decanoyl-ACP | cytosol | 1.3.1.0 | SNE_RS05850 | -
13-methyl-tetra-decanoyl-ACP:malonyl-[acyl-carrier-protein] C-acyltransferase (decarboxylating) | Malonyl-acyl-carrierprotein- + 13-methyl-tetra-decanoyl-ACP => CO2 + ACP + 15-methyl-3-oxo-hexa-decanoyl-ACP | cytosol | 2.3.1.0 | SNE_RS04530 and SNE_RS08750 | -
15-methyl-3-oxo-hexa-decanoyl-ACP:NADP+ oxidoreductase | NADPH + H+ + 15-methyl-3-oxo-hexa-decanoyl-ACP <=> NADP + 15-methyl-3-hydroxy-hexa-decanoyl-ACP | cytosol | 1.1.1.0 | SNE_RS05380 and SNE_RS07125 and SNE_RS04540 | -
15-methyl-3-hydroxy-hexa-decanoyl-ACP hydro-lyase | 15-methyl-3-hydroxy-hexa-decanoyl-ACP => H2O + 15-methyl-trans-hexa-dec-2-enoyl-ACP | cytosol | 4.2.1.0 | - | -
15-methyl-trans-hexa-dec-2-enoyl-ACP:NAD+ oxidoreductase (A-specific) | NADH + H+ + 15-methyl-trans-hexa-dec-2-enoyl-ACP => NAD + 15-methyl-hexa-decanoyl-ACP | cytosol | 1.3.1.0 | SNE_RS05850 | -
4-methyl-3-oxo-pentanoyl-ACP:NADP+ oxidoreductase | NADPH + H+ + 4-methyl-3-oxo-pentanoyl-ACP <=> NADP + 4-methyl-3-hydroxy-pentanoyl-ACP | cytosol | 1.1.1.0 | SNE_RS05380 and SNE_RS07125 and SNE_RS04540 | -
4-methyl-3-oxo-hexanoyl-ACP:NADP+ oxidoreductase | NADPH + H+ + 4-methyl-3-oxo-hexanoyl-ACP <=> NADP + 4-methyl-3-hydroxy-hexanoyl-ACP | cytosol | 1.1.1.0 | SNE_RS05380 and SNE_RS07125 and SNE_RS04540 | -
4-methyl-3-hydroxy-hexanoyl-ACP hydro-lyase | 4-methyl-3-hydroxy-hexanoyl-ACP => H2O + 4-methyl-trans-hex-2-enoyl-ACP | cytosol | 4.2.1.0 | - | -
4-methyl-trans-hex-2-enoyl-ACP:NAD+ oxidoreductase (A-specific) | NADH + H+ + 4-methyl-trans-hex-2-enoyl-ACP => NAD + 4-methyl-hexanoyl-ACP | cytosol | 1.3.1.0 | SNE_RS05850 | -
4-methyl-hexanoyl-ACP:malonyl-[acyl-carrier-protein] C-acyltransferase (decarboxylating) | Malonyl-acyl-carrierprotein- + 4-methyl-hexanoyl-ACP => CO2 + ACP + 6-methyl-3-oxo-octanoyl-ACP | cytosol | 2.3.1.0 | SNE_RS08750 and SNE_RS04530 | -
6-methyl-3-oxo-octanoyl-ACP:NADP+ oxidoreductase | NADPH + H+ + 6-methyl-3-oxo-octanoyl-ACP <=> NADP + 6-methyl-3-hydroxy-octanoyl-ACP | cytosol | 1.1.1.0 | SNE_RS05380 and SNE_RS07125 and SNE_RS04540 | -
6-methyl-3-hydroxy-octanoyl-ACP hydro-lyase | 6-methyl-3-hydroxy-octanoyl-ACP => H2O + 6-methyl-trans-oct-2-enoyl-ACP | cytosol | 4.2.1.0 | - | -